Amino Acid Metabolism in an organism or community that the file does not name
Subsystem of SRR9205598.asm1 (Gibbons-Lab/2021_microbiome_course_data), a genome-scale metabolic model of an organism or community that the file does not name. It holds 33 reactions and 23 genes.
The model file names no subsystems; reactions are grouped by the subsystem or pathway that their identifiers have in BiGG, VMH, KEGG or MetaCyc, so a group may be only a fragment of its pathway.

1. 2-Acetolactate methylmutase
   (S)-2-Acetolactate → 2-Oxo-3-hydroxyisovalerate  (cytosol)
   Genes: k141_152_13

2. (R)-2,3-Dihydroxy-3-methylbutanoate:NADP+ oxidoreductase
   (R)-2,3-Dihydroxy-3-methylbutanoate + NADP+ ⇌ 2-Oxo-3-hydroxyisovalerate + H+ + NADPH  (cytosol)
   Genes: k141_152_13

3. 2 methylbutanal dehydrogenase acid forming
   2 methylbutyraldehyde + H2O + NAD+ ⇌ 2 methyl butanoic acid + 2 H+ + NADH  (cytosol)

4. 2 methylbutanoic acid transport H symport
   2 methyl butanoic acid [cytosol] + H+ [cytosol] ⇌ 2 methyl butanoic acid [extracellular space] + H+ [extracellular space]

5. Acetolactate synthase, EC 2.2.1.6
   (S)-2-Acetolactate + Thiamine diphosphate ⇌ Hydroxy ethyl Thiamin diphosphate + Pyruvate  (cytosol)
   Genes: k141_152_16

6. O3-Acetyl-L-serine acetate-lyase (adding hydrogen sulfide)
   O-Acetyl-L-serine + Reduced thioredoxin + Thiosulfate → Acetate + L-Cysteine + Sulfite + Oxidized thioredoxin + H+  (cytosol)
   Genes: k141_74_44

7. Aspartate transaminase
   2-Oxoglutarate + L-Cysteine → L-Glutamate + Mercaptopyruvate  (cytosol)
   Genes: k141_76_11

8. L-alanine dehydrogenase, EC 1.4.1.1
   L-Alanine + H2O + NAD+ → H+ + NADH + Ammonium + Pyruvate  (cytosol)
   Genes: k141_117_168
   Rhea 18405, 18406; KEGG R00396; MetaNetX MNXR95687

9. Aspartate-semialdehyde dehydrogenase
   4-Phospho-L-aspartate + NADPH + H+ ⇌ L-Aspartate 4-semialdehyde + NADP+ + Phosphate  (cytosol)
   Genes: k141_125_20

10. Carboxyspermidine dehydrogenase, EC 1.5.1.43
   L-Aspartate 4-semialdehyde + H+ + NADPH + Putrescine → Carboxyspermidine + H2O + NADP+  (cytosol)
   Genes: k141_49_9
   Rhea 34111, 34112; KEGG R09079; MetaNetX MNXR96936

11. Carboxynorspermidine decarboxylase, EC 4.1.1.96
   Carboxyspermidine + H+ → CO2 + Spermidine  (cytosol)
   Genes: k141_142_12
   Rhea 34095, 34096; KEGG R09081; MetaNetX MNXR96935

12. Carbamoyl-phosphate synthase (glutamine-hydrolysing)
   2 ATP + L-Glutamine + H2O + Bicarbonate → 2 ADP + Carbamoyl phosphate + L-Glutamate + 2 H+ + Phosphate  (cytosol)
   Genes: k141_129_20 and k141_129_21

13. Chorismate synthase
   5-O-(1-Carboxyvinyl)-3-phosphoshikimate → Chorismate + Phosphate  (cytosol)
   Genes: k141_152_23

14. Cystathionine gamma-lyase
   O-Acetyl-L-serine + L-Homocysteine → Acetate + L-Cystathionine + H+  (cytosol)
   Genes: k141_116_35

15. 3-deoxy-D-arabino-heptulosonate 7-phosphate synthetase
   D-Erythrose 4-phosphate + H2O + Phosphoenolpyruvate → 2-Dehydro-3-deoxy-D-arabino-heptonate 7-phosphate + Phosphate  (cytosol)
   Genes: k141_159_12

16. Homocitrate synthase
   Acetyl-CoA + 2-Oxoglutarate + H2O + 2 H+ → CoA + 2 Hydroxybutane 1 2 4 tricarboxylate C7H7O7  (cytosol)
   Genes: k141_8_2 or k141_8_5
   MetaNetX MNXR100572

17. 3-isopropylmalate dehydrogenase
   3-Carboxy-2-hydroxy-4-methylpentanoate + NAD+ → (2S)-2-isopropyl-3-oxosuccinate + H+ + NADH  (cytosol)
   Genes: k141_8_6

18. (2S)-2-isopropyl-3-oxosuccinate decarboxylation (spontaneous)
   (2S)-2-isopropyl-3-oxosuccinate + H+ → 4-Methyl-2-oxopentanoate + CO2  (cytosol)

19. L-Aspartate 2-oxoglutarate aminotransferase
   L-Arogenate + Oxaloacetate ⇌ L-Aspartate + Prephenate + H+  (cytosol)
   Genes: k141_43_64

20. Argininosuccinate synthase, reversible
   L-Aspartate + ATP + L-Citrulline → AMP + N(omega)-(L-Arginino)succinate + Diphosphate + H+  (cytosol)
   Genes: k141_125_199

21. LL-diaminopimelate aminotransferase, EC 2.6.1.83
   LL-2,6-Diaminoheptanedioate + 2-Oxoglutarate → L-Glutamate + H2O + H+ + 2,3,4,5-Tetrahydrodipicolinate  (cytosol)
   Genes: k141_43_64
   Rhea 23988, 23989; KEGG R07613; MetaNetX MNXR97144

22. L-Histidinol NAD oxidoreductase
   L-Histidinol + NAD+ → H+ + L-Histidinal + NADH  (cytosol)
   Genes: k141_165_40

23. L-Histidinal NAD oxidoreductase
   H2O + L-Histidinal + NAD+ → 2 H+ + L-Histidine + NADH  (cytosol)
   Genes: k141_165_40

24. Phosphoribosyl-ATP pyrophosphatase
   H2O + 1-(5-Phosphoribosyl)-ATP → Diphosphate + 1-(5-Phosphoribosyl)-AMP + H+  (cytosol)
   Genes: k141_50_10

25. 2 oxobutanoyl coa phosphotransacetylation
   2-Methylbutanoyl-CoA + Phosphate → 2 methylbutanoyl p + CoA  (cytosol)
   Genes: k141_125_48

26. 2 methylbutanoyl p acyl kinase
   2 methylbutanoyl p + ADP → 2 methyl butanoic acid + ATP  (cytosol)
   Genes: k141_125_49

27. Isovaleryl coa phosphotransacetylation
   Isovaleryl-CoA + Phosphate → CoA + Isovaleryl phosphate  (cytosol)
   Genes: k141_125_48

28. Isovaleryl p acyl kinase
   ADP + Isovaleryl phosphate → 3 methylbutanoic acid + ATP  (cytosol)
   Genes: k141_125_49

29. Isobutyryl phosphotransacetylase
   Isobutyryl-CoA + Phosphate → CoA + Isobutyryl phosphate  (cytosol)
   Genes: k141_125_48

30. Isobutyryl p acyl kinase
   ADP + Isobutyryl phosphate → 2 methylpropanoic acid + ATP  (cytosol)
   Genes: k141_125_49

31. 2 methylpropanoic acid transport H symport
   2 methylpropanoic acid [cytosol] + H+ [cytosol] ⇌ 2 methylpropanoic acid [extracellular space] + H+ [extracellular space]

32. Shikimate kinase
   ATP + Shikimate → ADP + Shikimate 5-phosphate + H+  (cytosol)
   Genes: k141_47_12

33. Phosphoserine:homoserine phosphotransferase
   L-Homoserine + O-Phospho-L-serine → O-Phospho-L-homoserine + L-Serine  (cytosol)
   MetaNetX MNXR104599